# Metabolic pathways - Gemmata massiliana (part 5 of 7)
KEGG pathway gms01100
Organism: Gemmata massiliana (Prokaryotes > Bacteria > Planctomycetota > Gemmata)
Derived from the reference map by orthology, which does not show that the pathway is active here.

Further reactions:
  Demethylmenaquinol <=> Menaquinol. Demethylmenaquinol + S-Adenosyl-L-methionine <=> Menaquinol + S-Adenosyl-L-homocysteine (R09736, EC 2.1.1.163). Catalysed by demethylmenaquinone methyltransferase / 2-methoxy-6-polyprenyl-1,4-benzoquinol methylase: SOIL9_19320.
  4-Hydroxybenzoate + all-trans-Polyprenyl diphosphate <=> 4-Hydroxy-3-polyprenylbenzoate. all-trans-Polyprenyl diphosphate + 4-Hydroxybenzoate <=> 4-Hydroxy-3-polyprenylbenzoate + Diphosphate (R05000, EC 2.5.1.39). Catalysed by 4-hydroxybenzoate polyprenyltransferase: SOIL9_65410.
  4-Hydroxy-3-polyprenylbenzoate <=> 2-Polyprenylphenol. 2-Polyprenylphenol + CO2 <=> 4-Hydroxy-3-polyprenylbenzoate (R04985, EC 4.1.1.98). Catalysed by 4-hydroxy-3-polyprenylbenzoate decarboxylase: SOIL9_12790; flavin prenyltransferase: SOIL9_29930.
  2-Methoxy-6-all-trans-polyprenyl-1,4-benzoquinol <=> 5-Methoxy-2-methyl-3-(all-trans-polyprenyl)benzene-1,4-diol. S-Adenosyl-L-methionine + 2-Methoxy-6-all-trans-polyprenyl-1,4-benzoquinol <=> S-Adenosyl-L-homocysteine + 5-Methoxy-2-methyl-3-(all-trans-polyprenyl)benzene-1,4-diol (R09737, EC 2.1.1.201). Catalysed by demethylmenaquinone methyltransferase / 2-methoxy-6-polyprenyl-1,4-benzoquinol methylase: SOIL9_19320.
  UDP-glucose <=> UDP-glucuronate. UDP-glucose + H2O + 2 NAD+ <=> UDP-glucuronate + 2 NADH + 2 H+ (R00286, EC 1.1.1.22). Catalysed by UDPglucose 6-dehydrogenase: SOIL9_09510, SOIL9_49810.
  D-Xylulose <=> D-Xylulose 5-phosphate. ATP + D-Xylulose <=> ADP + D-Xylulose 5-phosphate (R01639, EC 2.7.1.17). Catalysed by xylulokinase: SOIL9_00720.
  N-Succinyl-2-L-amino-6-oxoheptanedioate <=> N-Succinyl-LL-2,6-diaminoheptanedioate. N-Succinyl-LL-2,6-diaminoheptanedioate + 2-Oxoglutarate <=> N-Succinyl-2-L-amino-6-oxoheptanedioate + L-Glutamate (R04475, EC 2.6.1.17). Catalysed by acetylornithine/N-succinyldiaminopimelate aminotransferase: SOIL9_21890.
  Cob(II)yrinate a,c diamide <=> Adenosyl cobyrinate a,c diamide. 2 ATP + 2 Cob(II)yrinate a,c diamide + [Reduced NADPH---hemoprotein reductase] <=> 2 Triphosphate + 2 Adenosyl cobyrinate a,c diamide + [Oxidized NADPH---hemoprotein reductase] (R12184, EC 2.5.1.17). Catalysed by cob(I)alamin adenosyltransferase: SOIL9_62490.
  N1-(5-Phospho-alpha-D-ribosyl)-5,6-dimethylbenzimidazole <=> alpha-Ribazole. N1-(5-Phospho-alpha-D-ribosyl)-5,6-dimethylbenzimidazole + H2O <=> alpha-Ribazole + Orthophosphate (R04594, EC 3.1.3.73). Catalysed by alpha-ribazole phosphatase: SOIL9_48980.
  Tetracycline <=> Chlortetracycline. Tetracycline + FADH2 + Cl- + Oxygen + H+ <=> Chlortetracycline + FAD + 2 H2O (R11478, EC 1.14.19.49). Catalysed by tetracycline 7-halogenase / FADH2 O2-dependent halogenase: SOIL9_20870.
  Phenylacetic acid <=> Phenylacetyl-CoA. ATP + Phenylacetic acid + CoA <=> AMP + Diphosphate + Phenylacetyl-CoA (R02539, EC 6.2.1.30). Catalysed by phenylacetate-CoA ligase: SOIL9_29210.
  Isopenicillin N <=> Penicillin N (R04147, EC 5.1.1.17). Catalysed by isopenicillin-N epimerase: SOIL9_20600.
  Oxaloacetate <=> L-Aspartate. L-Aspartate + 2-Oxoglutarate <=> Oxaloacetate + L-Glutamate (R00355, EC 2.6.1.1). Catalysed by aspartate aminotransferase: SOIL9_21630, SOIL9_51030, SOIL9_69580.
  CO2 <=> Formylmethanofuran. Formylmethanofuran + 2 Oxidized ferredoxin + H2O <=> Methanofuran + 2 Reduced ferredoxin + CO2 + 2 H+ (R03015, EC 1.2.7.12). Catalysed by formylmethanofuran dehydrogenase subunit A: SOIL9_09740; formylmethanofuran dehydrogenase subunit B: SOIL9_85210; formylmethanofuran dehydrogenase subunit C: SOIL9_22190.
  Formylmethanofuran <=> 5-Formyl-5,6,7,8-tetrahydromethanopterin. Formylmethanofuran + 5,6,7,8-Tetrahydromethanopterin <=> Methanofuran + 5-Formyl-5,6,7,8-tetrahydromethanopterin (R03390, EC 2.3.1.101). Catalysed by formylmethanofuran--tetrahydromethanopterin N-formyltransferase: SOIL9_37840, SOIL9_85360.
  5-Formyl-5,6,7,8-tetrahydromethanopterin <=> 5,10-Methenyltetrahydromethanopterin. 5,10-Methenyltetrahydromethanopterin + H2O <=> 5-Formyl-5,6,7,8-tetrahydromethanopterin + H+ (R03464, EC 3.5.4.27). Catalysed by methenyltetrahydromethanopterin cyclohydrolase: SOIL9_11460.
  Anthraniloyl-CoA <=> 2-Methylquinolin-4-ol. Anthraniloyl-CoA + 2 Malonyl-CoA <=> 2-Methylquinolin-4-ol + 3 CO2 + 3 CoA (R12049, EC 2.3.1.-). Catalysed by acyl carrier protein: SOIL9_54110, SOIL9_62310, SOIL9_72180.
  Indoleglycerol phosphate <=> Indole. Indoleglycerol phosphate <=> Indole + D-Glyceraldehyde 3-phosphate (R02340, EC 4.2.1.20). Catalysed by tryptophan synthase alpha chain: SOIL9_64570; tryptophan synthase beta chain: SOIL9_73220.
  Acetate <=> Acetyl phosphate. ATP + Acetate <=> ADP + Acetyl phosphate (R00315, EC 2.7.2.1). Catalysed by acetate kinase: SOIL9_07550.
  Acetate <=> Acetyl-CoA. ATP + Acetate + CoA <=> AMP + Diphosphate + Acetyl-CoA (R00235, EC 6.2.1.1). Catalysed by acetyl-CoA synthetase: SOIL9_38680.
  L-Gulonate <=> L-Gulono-1,4-lactone. L-Gulono-1,4-lactone + H2O <=> L-Gulonate (R02933, EC 3.1.1.17). Catalysed by gluconolactonase: SOIL9_07210, SOIL9_42460, SOIL9_69090.
  5,10-Methylenetetrahydrofolate <=> 5-Methyltetrahydrofolate. 5-Methyltetrahydrofolate + NAD+ <=> 5,10-Methylenetetrahydrofolate + NADH + H+ (R07168, EC 1.5.1.54). Catalysed by methylenetetrahydrofolate reductase (NADH): SOIL9_32570.
  D-Galactonate <=> 2-Dehydro-3-deoxy-D-galactonate. D-Galactonate <=> 2-Dehydro-3-deoxy-D-galactonate + H2O (R03033, EC 4.2.1.6). Catalysed by galactonate dehydratase: SOIL9_10770.
  Thiamin monophosphate <=> Thiamine. Thiamin monophosphate + H2O <=> Thiamine + Orthophosphate (R02135, EC 3.1.3.100). Catalysed by ribosome biogenesis GTPase / thiamine phosphate phosphatase: SOIL9_68200.
  L-Tryptophan <=> Tryptamine. L-Tryptophan <=> Tryptamine + CO2 (R00685, EC 4.1.1.105, 4.1.1.28). Catalysed by aromatic-L-amino-acid/L-tryptophan decarboxylase: SOIL9_38750.
  2-trans,6-trans-Farnesal <=> Farnesoic acid. 2-trans,6-trans-Farnesal + NAD+ + H2O <=> Farnesoic acid + NADH + H+ (R08146, EC 1.2.1.3). Catalysed by aldehyde dehydrogenase (NAD+): SOIL9_59540, SOIL9_82990.
  L-Threonine <=> 2-Oxobutanoate. L-Threonine <=> 2-Oxobutanoate + Ammonia (R00996, EC 4.3.1.19). Catalysed by threonine dehydratase: SOIL9_44950.
  7,8-Dihydroneopterin 3'-triphosphate <=> 6-Pyruvoyltetrahydropterin. 7,8-Dihydroneopterin 3'-triphosphate <=> 6-Pyruvoyltetrahydropterin + Triphosphate (R04286, EC 4.2.3.12). Catalysed by 6-pyruvoyltetrahydropterin/6-carboxytetrahydropterin synthase: SOIL9_11430, SOIL9_67890.
  UDP-N-acetyl-3-(1-carboxyvinyl)-D-glucosamine <=> UDP-N-acetylmuramate. UDP-N-acetylmuramate + NAD+ <=> UDP-N-acetyl-3-(1-carboxyvinyl)-D-glucosamine + NADH + H+ (R03191, EC 1.3.1.98). Catalysed by UDP-N-acetylmuramate dehydrogenase: SOIL9_21820.
  UDP-N-acetyl-3-(1-carboxyvinyl)-D-glucosamine <=> UDP-N-acetylmuramate. UDP-N-acetylmuramate + NADP+ <=> UDP-N-acetyl-3-(1-carboxyvinyl)-D-glucosamine + NADPH + H+ (R03192, EC 1.3.1.98). Catalysed by UDP-N-acetylmuramate dehydrogenase: SOIL9_21820.
  (2R)-3-Sulfolactate <=> 3-Sulfopyruvate. (2R)-3-Sulfolactate + NAD+ <=> 3-Sulfopyruvate + NADH + H+ (R07136, EC 1.1.1.37). Catalysed by malate dehydrogenase: SOIL9_11650.
  D-Glucuronate <=> D-Fructuronate (R01482, EC 5.3.1.12). Catalysed by glucuronate isomerase: SOIL9_34710.
  L-Tyrosine <=> 3-(4-Hydroxyphenyl)pyruvate. L-Tyrosine + 2-Oxoglutarate <=> 3-(4-Hydroxyphenyl)pyruvate + L-Glutamate (R00734, EC 2.6.1.1, 2.6.1.9). Catalysed by aspartate aminotransferase: SOIL9_21630, SOIL9_51030, SOIL9_69580; histidinol-phosphate aminotransferase: SOIL9_37540.
  3-(4-Hydroxyphenyl)pyruvate <=> Homogentisate. 3-(4-Hydroxyphenyl)pyruvate + Oxygen <=> Homogentisate + CO2 (R02521, EC 1.13.11.27). Catalysed by 4-hydroxyphenylpyruvate dioxygenase: SOIL9_61740.
  Homogentisate <=> 4-Maleylacetoacetate. Homogentisate + Oxygen <=> 4-Maleylacetoacetate (R02519, EC 1.13.11.5). Catalysed by homogentisate 1,2-dioxygenase: SOIL9_61770.
  O-Phospho-L-homoserine <=> L-Threonine. O-Phospho-L-homoserine + H2O <=> L-Threonine + Orthophosphate (R01466, EC 4.2.3.1). Catalysed by threonine synthase: SOIL9_03030, SOIL9_38150, SOIL9_50800.
  D-Galacturonate <=> D-Tagaturonate (R01983, EC 5.3.1.12). Catalysed by glucuronate isomerase: SOIL9_34710.
  Aminoacrylate <=> 3-Oxopropanoate. Aminoacrylate + H2O <=> 3-Oxopropanoate + Ammonia (R09983, EC 3.5.1.-). Catalysed by aminoacrylate hydrolase: SOIL9_61170.
  3-Aminopropanal <=> beta-Alanine. 3-Aminopropanal + NAD+ + H2O <=> beta-Alanine + NADH + H+ (R00904, EC 1.2.1.3). Catalysed by aldehyde dehydrogenase (NAD+): SOIL9_59540, SOIL9_82990.
  D-Glucose 1-phosphate <=> CDP-glucose. CTP + D-Glucose 1-phosphate <=> Diphosphate + CDP-glucose (R00956, EC 2.7.7.33). Catalysed by glucose-1-phosphate cytidylyltransferase: SOIL9_49940.
  CDP-4-dehydro-6-deoxy-D-glucose <=> CDP-4-dehydro-3,6-dideoxy-D-glucose. CDP-4-dehydro-3,6-dideoxy-D-glucose + NAD+ + H2O <=> CDP-4-dehydro-6-deoxy-D-glucose + NADH + H+ (R03391, EC 1.17.1.1). Catalysed by CDP-4-dehydro-6-deoxyglucose reductase, E1: SOIL9_33250.
  CDP-4-dehydro-6-deoxy-D-glucose <=> CDP-4-dehydro-3,6-dideoxy-D-glucose. CDP-4-dehydro-3,6-dideoxy-D-glucose + NADP+ + H2O <=> CDP-4-dehydro-6-deoxy-D-glucose + NADPH + H+ (R03392, EC 1.17.1.1). Catalysed by CDP-4-dehydro-6-deoxyglucose reductase, E1: SOIL9_33250.
  L-Glutamate + L-Cysteine <=> gamma-L-Glutamyl-L-cysteine. ATP + L-Glutamate + L-Cysteine <=> ADP + Orthophosphate + gamma-L-Glutamyl-L-cysteine (R00894, EC 6.3.2.2). Catalysed by glutamate---cysteine ligase: SOIL9_11350; glutamate---cysteine ligase / carboxylate-amine ligase: SOIL9_84320.
  L-Histidine <=> Hercynine. L-Histidine + 3 S-Adenosyl-L-methionine + H+ <=> Hercynine + 3 S-Adenosyl-L-homocysteine (R01169, EC 2.1.1.44). Catalysed by L-histidine Nalpha-methyltransferase: SOIL9_20670.
  UDP-N-acetyl-alpha-D-glucosamine <=> UDP-N-acetyl-2-amino-2-deoxy-D-glucuronate. UDP-N-acetyl-alpha-D-glucosamine + 2 NAD+ + H2O <=> UDP-N-acetyl-2-amino-2-deoxy-D-glucuronate + 2 NADH + 2 H+ (R00421, EC 1.1.1.136). Catalysed by UDP-N-acetyl-D-glucosamine dehydrogenase: SOIL9_13750.
  UDP-N-acetyl-2-amino-2-deoxy-D-glucuronate <=> UDP-2-acetamido-2-deoxy-alpha-D-ribo-hex-3-uluronate. UDP-N-acetyl-2-amino-2-deoxy-D-glucuronate + NAD+ <=> UDP-2-acetamido-2-deoxy-alpha-D-ribo-hex-3-uluronate + NADH + H+ (R10140, EC 1.1.1.335). Catalysed by UDP-N-acetyl-2-amino-2-deoxyglucuronate dehydrogenase: SOIL9_74650.
  N-Acetyl-alpha-D-galactosamine 1-phosphate <=> UDP-N-acetyl-D-galactosamine. UTP + N-Acetyl-alpha-D-galactosamine 1-phosphate <=> Diphosphate + UDP-N-acetyl-D-galactosamine (R10183, EC 2.7.7.83). Catalysed by UDP-N-acetylglucosamine/UDP-N-acetylgalactosamine diphosphorylase: SOIL9_40200.
  1D-myo-Inositol 3-phosphate <=> myo-Inositol. 1D-myo-Inositol 3-phosphate + H2O <=> myo-Inositol + Orthophosphate (R01187, EC 3.1.3.25). Catalysed by myo-inositol-1(or 4)-monophosphatase: SOIL9_66500.
  N4-Acetylaminobutanal <=> 4-Acetamidobutanoate. N4-Acetylaminobutanal + NAD+ + H2O <=> 4-Acetamidobutanoate + NADH + H+ (R05050, EC 1.2.1.3). Catalysed by aldehyde dehydrogenase (NAD+): SOIL9_59540, SOIL9_82990.
  5-Hydroxy-L-tryptophan <=> Serotonin. 5-Hydroxy-L-tryptophan <=> Serotonin + CO2 (R02701, EC 4.1.1.28). Catalysed by aromatic-L-amino-acid/L-tryptophan decarboxylase: SOIL9_38750.
  (R)-2-Methylmalate <=> 2-Methylmaleate. (R)-2-Methylmalate <=> 2-Methylmaleate + H2O (R03896, EC 4.2.1.35). Catalysed by 3-isopropylmalate/(R)-2-methylmalate dehydratase large subunit: SOIL9_82220; 3-isopropylmalate/(R)-2-methylmalate dehydratase small subunit: SOIL9_71840.
  2-Methylmaleate <=> D-erythro-3-Methylmalate. 2-Methylmaleate + H2O <=> D-erythro-3-Methylmalate (R03898, EC 4.2.1.35). Catalysed by 3-isopropylmalate/(R)-2-methylmalate dehydratase large subunit: SOIL9_82220; 3-isopropylmalate/(R)-2-methylmalate dehydratase small subunit: SOIL9_71840.
  cis,cis-Muconate <=> (S)-5-Oxo-2,5-dihydrofuran-2-acetate (R06989, EC 5.5.1.1). Catalysed by muconate cycloisomerase: SOIL9_38760.
  1-Acyl-sn-glycerol 3-phosphate <=> Phosphatidate. Phosphatidate + CoA <=> 1-Acyl-sn-glycerol 3-phosphate + Acyl-CoA (R02241, EC 2.3.1.51). Catalysed by 1-acyl-sn-glycerol-3-phosphate acyltransferase: SOIL9_29830.
  Monodechloroaminopyrrolnitrin <=> Aminopyrrolnitrin. Monodechloroaminopyrrolnitrin + FADH2 + Cl- + Oxygen + H+ <=> Aminopyrrolnitrin + FAD + 2 H2O (R11106, EC 1.14.19.-). Catalysed by tetracycline 7-halogenase / FADH2 O2-dependent halogenase: SOIL9_20870.
  (S)-1-Pyrroline-5-carboxylate <=> L-Proline. L-Proline + NAD+ <=> (S)-1-Pyrroline-5-carboxylate + NADH + H+ (R01248, EC 1.5.1.2). Catalysed by pyrroline-5-carboxylate reductase: SOIL9_00610.
  N(alpha)-Acetyl-L-2,4-diaminobutyrate <=> L-2,4-Diaminobutanoate. N(alpha)-Acetyl-L-2,4-diaminobutyrate + H2O <=> L-2,4-Diaminobutanoate + Acetate (R09801, EC 3.5.1.125). Catalysed by N2-acetyl-L-2,4-diaminobutanoate deacetylase: SOIL9_12590.
  4-Amino-5-hydroxymethyl-2-methylpyrimidine diphosphate + 4-Methyl-5-(2-phosphooxyethyl)thiazole <=> Thiamin monophosphate. 4-Amino-5-hydroxymethyl-2-methylpyrimidine diphosphate + 4-Methyl-5-(2-phosphooxyethyl)thiazole <=> Diphosphate + Thiamin monophosphate (R03223, EC 2.5.1.3). Catalysed by thiamine-phosphate pyrophosphorylase: SOIL9_30720.
  3-Phospho-D-glycerate <=> 3-Phosphonooxypyruvate. 3-Phospho-D-glycerate + NAD+ <=> 3-Phosphonooxypyruvate + NADH + H+ (R01513, EC 1.1.1.95). Catalysed by D-3-phosphoglycerate dehydrogenase / 2-oxoglutarate reductase: SOIL9_03290, SOIL9_06550.
  Chorismate <=> Prephenate (R01715, EC 5.4.99.5). Catalysed by chorismate mutase / prephenate dehydratase: SOIL9_59690.
  Prephenate <=> Phenylpyruvate. Prephenate <=> Phenylpyruvate + H2O + CO2 (R01373, EC 4.2.1.51). Catalysed by chorismate mutase / prephenate dehydratase: SOIL9_59690.
  Phenylpyruvate <=> L-Phenylalanine. L-Phenylalanine + 2-Oxoglutarate <=> Phenylpyruvate + L-Glutamate (R00694, EC 2.6.1.1, 2.6.1.9). Catalysed by aspartate aminotransferase: SOIL9_21630, SOIL9_51030, SOIL9_69580; histidinol-phosphate aminotransferase: SOIL9_37540.
  Phosphatidate <=> CDP-diacylglycerol. CTP + Phosphatidate <=> Diphosphate + CDP-diacylglycerol (R01799, EC 2.7.7.41). Catalysed by phosphatidate cytidylyltransferase: SOIL9_40780.
  L-Arogenate <=> L-Phenylalanine. L-Arogenate <=> L-Phenylalanine + H2O + CO2 (R00691, EC 4.2.1.51). Catalysed by chorismate mutase / prephenate dehydratase: SOIL9_59690.
  GDP-4-dehydro-6-deoxy-D-mannose <=> GDP-L-fucose. GDP-L-fucose + NADP+ <=> GDP-4-dehydro-6-deoxy-D-mannose + NADPH + H+ (R05692, EC 1.1.1.271). Catalysed by GDP-L-fucose synthase: SOIL9_33220, SOIL9_46320, SOIL9_47670, SOIL9_53930.
  Ubiquinone + NADH + H+ => Ubiquinol + NAD+. Ubiquinone + NADH + H+ + 4 H+ <=> Ubiquinol + NAD+ + 4 H+ (R11945, EC 7.1.1.2). Catalysed by NADH-quinone oxidoreductase subunit A: SOIL9_33180, SOIL9_63170; NADH-quinone oxidoreductase subunit B: SOIL9_33170, SOIL9_63180; NADH-quinone oxidoreductase subunit C: SOIL9_33160, SOIL9_63190; NADH-quinone oxidoreductase subunit D: SOIL9_33150, SOIL9_63220; NADH-quinone oxidoreductase subunit E: SOIL9_33140; NADH-quinone oxidoreductase subunit F: SOIL9_33130; NADH-quinone oxidoreductase subunit G: SOIL9_33110; NADH-quinone oxidoreductase subunit H: SOIL9_18320, SOIL9_33100; NADH-quinone oxidoreductase subunit I: SOIL9_33090, SOIL9_63160; NADH-quinone oxidoreductase subunit J: SOIL9_18290; NADH-quinone oxidoreductase subunit K: SOIL9_18280, SOIL9_33070; NADH-quinone oxidoreductase subunit L: SOIL9_18270, SOIL9_19630, SOIL9_33060; NADH-quinone oxidoreductase subunit M: SOIL9_18260, SOIL9_19620, SOIL9_33050; NADH-quinone oxidoreductase subunit N: SOIL9_02800, SOIL9_33040.
  D-Ribose 5-phosphate <=> 5-Phospho-alpha-D-ribose 1-diphosphate. ATP + D-Ribose 5-phosphate <=> AMP + 5-Phospho-alpha-D-ribose 1-diphosphate (R01049, EC 2.7.6.1). Catalysed by ribose-phosphate pyrophosphokinase: SOIL9_03320.
  Reduced plastocyanin + Oxidized ferredoxin => Oxidized plastocyanin + Reduced ferredoxin. Reduced plastocyanin + Oxidized ferredoxin + hn <=> Oxidized plastocyanin + Reduced ferredoxin (R09542, EC 1.97.1.12). Catalysed by photosystem I iron-sulfur center: SOIL9_62540.
  2-Oxoadipate <=> Glutaryl-CoA. 2-Oxoadipate + CoA + NAD+ <=> Glutaryl-CoA + CO2 + NADH + H+ (R01933, EC 1.2.1.-). Catalysed by dihydrolipoyl dehydrogenase: SOIL9_55200, SOIL9_74420; 2-oxoglutarate dehydrogenase E2 component (dihydrolipoamide succinyltransferase): SOIL9_74410.
  Malonyl-[acyl-carrier protein] + Hexadecanoyl-[acp] <=> 3-Oxostearoyl-[acp]. Hexadecanoyl-[acp] + Malonyl-[acyl-carrier protein] <=> 3-Oxostearoyl-[acp] + Acyl-carrier protein + CO2 (R07762, EC 2.3.1.179). Catalysed by 3-oxoacyl-[acyl-carrier-protein] synthase II: SOIL9_12770, SOIL9_55330, SOIL9_55340, SOIL9_62300, SOIL9_72150, SOIL9_72160.
  3-Oxostearoyl-[acp] <=> (3R)-3-Hydroxyoctadecanoyl-[acyl-carrier protein]. 3-Oxostearoyl-[acp] + NADPH + H+ <=> (3R)-3-Hydroxyoctadecanoyl-[acyl-carrier protein] + NADP+ (R07763, EC 1.1.1.100). Catalysed by 3-oxoacyl-[acyl-carrier protein] reductase: SOIL9_04740, SOIL9_06020, SOIL9_09470, SOIL9_12530, SOIL9_12540, SOIL9_24270, SOIL9_32060, SOIL9_35470, SOIL9_72190, SOIL9_75490, SOIL9_77780, SOIL9_79360, SOIL9_79600, SOIL9_81440.
  (3R)-3-Hydroxyoctadecanoyl-[acyl-carrier protein] <=> (2E)-Octadecenoyl-[acp]. (3R)-3-Hydroxyoctadecanoyl-[acyl-carrier protein] <=> (2E)-Octadecenoyl-[acp] + H2O (R07764, EC 2.3.1.-, 4.2.1.-). Catalysed by 3-hydroxyacyl-[acyl-carrier-protein] dehydratase: SOIL9_24370, SOIL9_72170, SOIL9_72200.
  (2E)-Octadecenoyl-[acp] <=> Octadecanoyl-[acyl-carrier protein]. (2E)-Octadecenoyl-[acp] + NADH + H+ <=> Octadecanoyl-[acyl-carrier protein] + NAD+ (R07765, EC 1.3.1.9). Catalysed by enoyl-[acyl-carrier protein] reductase I: SOIL9_50820.
  Octanoic acid <=> [Lipoyl-carrier protein E2]-N6-octanoyl-L-lysine. ATP + Octanoic acid + Lipoyl-carrier protein E2 <=> [Lipoyl-carrier protein E2]-N6-octanoyl-L-lysine + AMP + Diphosphate (R12429, EC 6.3.1.20). Catalysed by lipoate---protein ligase: SOIL9_73120.
  Retinol <=> Retinal. Retinol + NAD+ <=> Retinal + NADH + H+ (R02124, EC 1.1.1.1). Catalysed by S-(hydroxymethyl)glutathione dehydrogenase / alcohol dehydrogenase: SOIL9_38310.
  CoA <=> Acyl-carrier protein. CoA + Apo-[acyl-carrier protein] <=> Adenosine 3',5'-bisphosphate + Acyl-carrier protein (R01625, EC 2.7.8.7, 2.7.8.-). Catalysed by holo-[acyl-carrier protein] synthase: SOIL9_07700; 4'-phosphopantetheinyl transferase: SOIL9_21490.
  Acyl-carrier protein <=> Pantetheine 4'-phosphate. Acyl-carrier protein + H2O <=> Pantetheine 4'-phosphate + Apo-[acyl-carrier protein] (R01623, EC 3.1.4.14). Catalysed by acyl carrier protein phosphodiesterase: SOIL9_37490.
  Hexadecanoyl-[acp] <=> Hexadecenoyl-[acyl-carrier protein]. Hexadecanoyl-[acp] + 2 Reduced ferredoxin + Oxygen + 2 H+ <=> Hexadecenoyl-[acyl-carrier protein] + 2 Oxidized ferredoxin + 2 H2O (R08161, EC 1.14.19.2). Catalysed by acyl-[acyl-carrier protein] desaturase: SOIL9_22420, SOIL9_55350.
  3-Oxopropanoate <=> beta-Alanine. beta-Alanine + 2-Oxoglutarate <=> 3-Oxopropanoate + L-Glutamate (R00908, EC 2.6.1.19). Catalysed by 4-aminobutyrate aminotransferase: SOIL9_82970; 4-aminobutyrate aminotransferase / (S)-3-amino-2-methylpropionate transaminase / 5-aminovalerate transaminase: SOIL9_27560.
  Propanoyl-CoA <=> Enzyme N6-(S-propyldihydrolipoyl)lysine. Propanoyl-CoA + Enzyme N6-(dihydrolipoyl)lysine <=> CoA + Enzyme N6-(S-propyldihydrolipoyl)lysine (R10998, EC 2.3.1.168). Catalysed by 2-oxoisovalerate dehydrogenase E2 component (dihydrolipoyl transacylase): SOIL9_79210.
  2,5-Dichloro-4-oxohex-2-enedioate <=> 2,5-Dichloro-carboxymethylenebut-2-en-4-olide. 2,5-Dichloro-carboxymethylenebut-2-en-4-olide + H2O <=> 2,5-Dichloro-4-oxohex-2-enedioate (R06835, EC 3.1.1.45). Catalysed by carboxymethylenebutenolidase: SOIL9_03620, SOIL9_56170, SOIL9_60580.
  L-Glutamate <=> L-Glutamine. L-Glutamine + H2O <=> L-Glutamate + Ammonia (R00256, EC 3.5.1.2, 6.3.5.5). Catalysed by carbamoyl-phosphate synthase large subunit: SOIL9_22530; carbamoyl-phosphate synthase small subunit: SOIL9_68170; phosphoribosylformylglycinamidine synthase subunit PurQ / glutaminase: SOIL9_22380.
  2-Oxoglutarate <=> L-Glutamate. 2 L-Glutamate + NADP+ <=> L-Glutamine + 2-Oxoglutarate + NADPH + H+ (R00114, EC 1.4.1.13). Catalysed by glutamate synthase (NADPH) small chain: SOIL9_28980.
  L-Glutamate <=> (S)-1-Pyrroline-5-carboxylate. (S)-1-Pyrroline-5-carboxylate + NAD+ + 2 H2O <=> L-Glutamate + NADH + H+ (R00707, EC 1.2.1.88). Catalysed by RHH-type transcriptional regulator, proline utilization regulon repressor / proline dehydrogenase / delta 1-pyrroline-5-carboxylate dehydrogenase: SOIL9_57740.
  2-Oxoglutarate <=> L-Glutamate. L-Glutamate + NAD+ + H2O <=> 2-Oxoglutarate + Ammonia + NADH + H+ (R00243, EC 1.4.1.3). Catalysed by glutamate dehydrogenase (NAD(P)+): SOIL9_23100.
  (4R)-4-Hydroxy-2-oxoglutarate <=> L-erythro-4-Hydroxyglutamate. L-erythro-4-Hydroxyglutamate + 2-Oxoglutarate <=> (4R)-4-Hydroxy-2-oxoglutarate + L-Glutamate (R05052, EC 2.6.1.1). Catalysed by aspartate aminotransferase: SOIL9_21630, SOIL9_51030, SOIL9_69580.
  L-erythro-4-Hydroxyglutamate <=> L-1-Pyrroline-3-hydroxy-5-carboxylate. L-1-Pyrroline-3-hydroxy-5-carboxylate + NAD+ + 2 H2O <=> L-erythro-4-Hydroxyglutamate + NADH + H+ (R04444, EC 1.2.1.88). Catalysed by RHH-type transcriptional regulator, proline utilization regulon repressor / proline dehydrogenase / delta 1-pyrroline-5-carboxylate dehydrogenase: SOIL9_57740.
  L-erythro-4-Hydroxyglutamate <=> L-1-Pyrroline-3-hydroxy-5-carboxylate. L-1-Pyrroline-3-hydroxy-5-carboxylate + NADP+ + 2 H2O <=> L-erythro-4-Hydroxyglutamate + NADPH + H+ (R04445, EC 1.2.1.88). Catalysed by RHH-type transcriptional regulator, proline utilization regulon repressor / proline dehydrogenase / delta 1-pyrroline-5-carboxylate dehydrogenase: SOIL9_57740.
  L-erythro-4-Hydroxyglutamate <=> L-4-Hydroxyglutamate semialdehyde. L-erythro-4-Hydroxyglutamate + NADH + H+ <=> L-4-Hydroxyglutamate semialdehyde + NAD+ + H2O (R05051, EC 1.2.1.88). Catalysed by RHH-type transcriptional regulator, proline utilization regulon repressor / proline dehydrogenase / delta 1-pyrroline-5-carboxylate dehydrogenase: SOIL9_57740.
  Glyoxylate <=> Glycolate. Glycolate + Acceptor <=> Glyoxylate + Reduced acceptor (R00476, EC 1.1.99.14). Catalysed by glycolate dehydrogenase FAD-linked subunit: SOIL9_31140; glycolate dehydrogenase FAD-binding subunit: SOIL9_31120; glycolate dehydrogenase iron-sulfur subunit: SOIL9_31110.
  L-Serine + Glyoxylate <=> Glycine + Hydroxypyruvate. L-Serine + Pyruvate <=> Hydroxypyruvate + L-Alanine (R00585, EC 2.6.1.51). Catalysed by alanine-glyoxylate transaminase / serine-glyoxylate transaminase / serine-pyruvate transaminase: SOIL9_42310.
  Hydroxypyruvate <=> 2-Hydroxy-3-oxopropanoate (R01394, EC 5.3.1.22). Catalysed by hydroxypyruvate isomerase: SOIL9_67540.
  Glycine <=> L-2-Amino-3-oxobutanoic acid. Acetyl-CoA + Glycine <=> CoA + L-2-Amino-3-oxobutanoic acid (R00371, EC 2.3.1.29). Catalysed by glycine C-acetyltransferase: SOIL9_62790.
  Glycine <=> L-Threonine. L-Threonine <=> Glycine + Acetaldehyde (R00751, EC 4.1.2.48). Catalysed by threonine aldolase: SOIL9_46480.
  alpha-Aminopropiononitrile <=> Alanine. alpha-Aminopropiononitrile + 2 H2O <=> Alanine + Ammonia (R03542, EC 3.5.5.1). Catalysed by nitrilase: SOIL9_79060.
  gamma-Amino-gamma-cyanobutanoate <=> Glutamate. gamma-Amino-gamma-cyanobutanoate + 2 H2O <=> Glutamate + Ammonia (R01887, EC 3.5.5.1). Catalysed by nitrilase: SOIL9_79060.
  Acetate <=> Acetyl adenylate. ATP + Acetate <=> Diphosphate + Acetyl adenylate (R00316, EC 6.2.1.1). Catalysed by acetyl-CoA synthetase: SOIL9_38680.
  Acetyl adenylate <=> Acetyl-CoA. Acetyl adenylate + CoA <=> AMP + Acetyl-CoA (R00236, EC 6.2.1.1). Catalysed by acetyl-CoA synthetase: SOIL9_38680.
  Acetaldehyde <=> Acetate. Acetaldehyde + NAD+ + H2O <=> Acetate + NADH + H+ (R00710, EC 1.2.1.3). Catalysed by aldehyde dehydrogenase (NAD+): SOIL9_59540, SOIL9_82990.
  Acetaldehyde <=> Phosphonoacetaldehyde. Phosphonoacetaldehyde + H2O <=> Acetaldehyde + Orthophosphate (R00747, EC 3.11.1.1). Catalysed by phosphonoacetaldehyde hydrolase: SOIL9_67850.
  Phosphonoacetate <=> Acetate. Phosphonoacetate + H2O <=> Acetate + Orthophosphate (R00318, EC 3.11.1.2). Catalysed by phosphonoacetate hydrolase: SOIL9_67960.
  alpha-D-Ribose 1,2-cyclic phosphate 5-phosphate <=> D-Ribose 1,5-bisphosphate. alpha-D-Ribose 1,2-cyclic phosphate 5-phosphate + H2O <=> D-Ribose 1,5-bisphosphate (R10205, EC 3.1.4.55). Catalysed by phosphoribosyl 1,2-cyclic phosphate phosphodiesterase: SOIL9_40210.
  Acetyl phosphate <=> Acetate. Acetyl phosphate + H2O <=> Acetate + Orthophosphate (R00317, EC 3.6.1.7). Catalysed by acylphosphatase: SOIL9_31390.
  Pyruvate <=> (S)-Lactate. (S)-Lactate + NAD+ <=> Pyruvate + NADH + H+ (R00703, EC 1.1.1.27). Catalysed by L-lactate dehydrogenase: SOIL9_08790.
  Pyruvate <=> L-Cysteine. L-Cysteine + H2O <=> Hydrogen sulfide + Pyruvate + Ammonia (R00782, EC 4.4.1.1). Catalysed by cystathionine gamma-lyase: SOIL9_56280.
  L-Cystine <=> Thiocysteine. L-Cystine + H2O <=> Pyruvate + Ammonia + Thiocysteine (R02408, EC 4.4.1.1). Catalysed by cystathionine gamma-lyase: SOIL9_56280.
  L-Cysteate <=> 3-Sulfopyruvate. L-Cysteate + 2-Oxoglutarate <=> 3-Sulfopyruvate + L-Glutamate (R02433, EC 2.6.1.1). Catalysed by aspartate aminotransferase: SOIL9_21630, SOIL9_51030, SOIL9_69580.
  L-Cysteate <=> Pyruvate. L-Cysteate + H2O <=> Pyruvate + HSO3- + Ammonia (R07634, EC 4.4.1.25). Catalysed by L-cysteate sulfo-lyase: SOIL9_30630.
  D-Alanine <=> D-Alanyl-D-alanine. ATP + 2 D-Alanine <=> ADP + Orthophosphate + D-Alanyl-D-alanine (R01150, EC 6.3.2.4). Catalysed by D-alanine-D-alanine ligase: SOIL9_21150, SOIL9_31470.
  Pyruvate <=> Mercaptopyruvate. Mercaptopyruvate + Thioredoxin <=> Hydrogen sulfide + Pyruvate + Thioredoxin disulfide (R03105, EC 2.8.1.2). Catalysed by thiosulfate/3-mercaptopyruvate sulfurtransferase: SOIL9_47510, SOIL9_82380.
  3-Sulfinylpyruvate <=> 3-Sulfino-L-alanine. 3-Sulfino-L-alanine + 2-Oxoglutarate <=> 3-Sulfinylpyruvate + L-Glutamate (R02619, EC 2.6.1.1). Catalysed by aspartate aminotransferase: SOIL9_21630, SOIL9_51030, SOIL9_69580.
  L-Cysteine + [Enzyme]-cysteine <=> [Enzyme]-S-sulfanylcysteine. [Enzyme]-cysteine + L-Cysteine <=> [Enzyme]-S-sulfanylcysteine + L-Alanine (R07460, EC 2.8.1.7). Catalysed by cysteine desulfurase: SOIL9_00460, SOIL9_25240.
  Mercaptopyruvate <=> L-Cysteine. L-Cysteine + 2-Oxoglutarate <=> Mercaptopyruvate + Glutamate (R00896, EC 2.6.1.1). Catalysed by aspartate aminotransferase: SOIL9_21630, SOIL9_51030, SOIL9_69580.
  Phosphoenolpyruvate <=> Pyruvate. Nucleoside triphosphate + Pyruvate <=> NDP + Phosphoenolpyruvate (R02320, EC 2.7.1.40). Catalysed by pyruvate kinase: SOIL9_58040.
  Oxaloacetate <=> L-Aspartate. L-Aspartate + H2O + Oxygen <=> Oxaloacetate + Ammonia + Hydrogen peroxide (R00357, EC 1.4.3.16). Catalysed by L-aspartate oxidase: SOIL9_12040.
  Glyoxylate <=> Glycolate. Glycolate + NAD+ <=> Glyoxylate + NADH + H+ (R00717, EC 1.1.1.26). Catalysed by glyoxylate reductase: SOIL9_72850.
  2-Oxoglutarate <=> Succinyl-CoA. 2-Oxoglutarate + CoA + NAD+ <=> Succinyl-CoA + CO2 + NADH + H+ (R08549, EC 1.2.1.105). Catalysed by 2-oxoglutarate dehydrogenase E1 component: SOIL9_74400; dihydrolipoyl dehydrogenase: SOIL9_55200, SOIL9_74420; 2-oxoglutarate dehydrogenase E2 component (dihydrolipoamide succinyltransferase): SOIL9_74410.
  D-Glutamate <=> D-Glutamine. D-Glutamine + H2O <=> D-Glutamate + Ammonia (R01579, EC 3.5.1.2). Catalysed by phosphoribosylformylglycinamidine synthase subunit PurQ / glutaminase: SOIL9_22380.
  Succinate semialdehyde <=> 2,4-Dihydroxyhept-2-enedioate. Succinate semialdehyde + Pyruvate <=> 2,4-Dihydroxyhept-2-enedioate (R01647, EC 4.1.2.52). Catalysed by 4-hydroxy-2-oxoheptanedioate aldolase: SOIL9_66670.
  (S)-Methylmalonate semialdehyde <=> Methylmalonate. (S)-Methylmalonate semialdehyde + NAD+ + H2O <=> Methylmalonate + NADH + H+ (R03869, EC 1.2.1.3). Catalysed by aldehyde dehydrogenase (NAD+): SOIL9_59540, SOIL9_82990.
  (S)-Methylmalonate semialdehyde <=> L-3-Aminoisobutanoate. L-3-Aminoisobutanoate + 2-Oxoglutarate <=> (S)-Methylmalonate semialdehyde + L-Glutamate (R04188, EC 2.6.1.22). Catalysed by 4-aminobutyrate aminotransferase / (S)-3-amino-2-methylpropionate transaminase / 5-aminovalerate transaminase: SOIL9_27560.
  2-Methylpropanoyl-CoA <=> [Dihydrolipoyllysine-residue (2-methylpropanoyl)transferase] S-(2-methylpropanoyl)dihydrolipoyllysine. 2-Methylpropanoyl-CoA + Enzyme N6-(dihydrolipoyl)lysine <=> CoA + [Dihydrolipoyllysine-residue (2-methylpropanoyl)transferase] S-(2-methylpropanoyl)dihydrolipoyllysine (R02662, EC 2.3.1.168). Catalysed by 2-oxoisovalerate dehydrogenase E2 component (dihydrolipoyl transacylase): SOIL9_79210.
  D-Phenylalanine <=> Phenylpyruvate. D-Phenylalanine + H2O + Quinone <=> Phenylpyruvate + Ammonia + Hydroquinone (R01374, EC 1.4.5.1). Catalysed by D-amino-acid dehydrogenase: SOIL9_38710.
  Phenylpyruvate <=> 2-Hydroxyphenylacetate. Phenylpyruvate + Oxygen <=> 2-Hydroxyphenylacetate + CO2 (R01372, EC 1.13.11.27). Catalysed by 4-hydroxyphenylpyruvate dioxygenase: SOIL9_61740.
  L-Phenylalanine <=> Phenethylamine. L-Phenylalanine <=> Phenethylamine + CO2 (R00699, EC 4.1.1.28). Catalysed by aromatic-L-amino-acid/L-tryptophan decarboxylase: SOIL9_38750.
  L-Tyrosine + 3,4-Dihydroxy-L-phenylalanine <=> Dopaquinone. 3,4-Dihydroxy-L-phenylalanine + L-Tyrosine + Oxygen <=> Dopaquinone + 3,4-Dihydroxy-L-phenylalanine + H2O (R02078, EC 1.14.18.1). Catalysed by tyrosinase: SOIL9_16870.
  Itaconate <=> Itaconyl-CoA. ATP + Itaconate + CoA <=> ADP + Orthophosphate + Itaconyl-CoA (R02404, EC 6.2.1.5). Catalysed by succinyl-CoA synthetase alpha subunit: SOIL9_67440; succinyl-CoA synthetase beta subunit: SOIL9_67470.
  2-Aminomuconate <=> gamma-Oxalocrotonate. 2-Aminomuconate + H2O <=> gamma-Oxalocrotonate + Ammonia (R03887, EC 3.5.99.5). Catalysed by 2-aminomuconate deaminase: SOIL9_56630.
  D-Fructose 6-phosphate <=> D-Fructose 1,6-bisphosphate. Diphosphate + D-Fructose 6-phosphate <=> Orthophosphate + D-Fructose 1,6-bisphosphate (R00764, EC 2.7.1.90). Catalysed by ATP-dependent phosphofructokinase / diphosphate-dependent phosphofructokinase: SOIL9_10520.
